Pathway: Biosynthesis of cofactors - Mycoplasma phocoenae
KEGG pathway mphe01240
Organism: Mycoplasma phocoenae (Prokaryotes > Bacteria > Mycoplasmatota > Mycoplasma)
Genes are placed on KEGG's reference pathway by orthology. The organism may not use every step.
Only part of this genome's gene assignments is listed here.
Class: Pathway map

## C1-unit interconversion, prokaryotes (module M00140, partly present)
Step 1: Tetrahydrofolate => 5,10-Methylenetetrahydrofolate. 5,10-Methylenetetrahydrofolate + Glycine + H2O <=> Tetrahydrofolate + L-Serine (R00945, EC 2.1.2.1). Catalysed by glycine hydroxymethyltransferase: HGG69_01245.
Step 2: 5,10-Methylenetetrahydrofolate <=> 5,10-Methenyltetrahydrofolate. 5,10-Methylenetetrahydrofolate + NADP+ <=> 5,10-Methenyltetrahydrofolate + NADPH (R01220, EC 1.5.1.5). Catalysed by methylenetetrahydrofolate dehydrogenase (NADP+) / methenyltetrahydrofolate cyclohydrolase: HGG69_02860.
Step 3: 5,10-Methenyltetrahydrofolate <=> 10-Formyltetrahydrofolate. 5,10-Methenyltetrahydrofolate + H2O <=> 10-Formyltetrahydrofolate + H+ (R01655, EC 3.5.4.9). Catalysed by methylenetetrahydrofolate dehydrogenase (NADP+) / methenyltetrahydrofolate cyclohydrolase: HGG69_02860.
Step 4: 10-Formyltetrahydrofolate => Tetrahydrofolate. Reaction R00943.

## Further reactions
* Riboflavin => FMN. ATP + Riboflavin <=> ADP + FMN (R00549, EC 2.7.1.26). Catalysed by riboflavin kinase / FMN adenylyltransferase: HGG69_02620.
* FMN => FAD. ATP + FMN <=> Diphosphate + FAD (R00161, EC 2.7.7.2). Catalysed by riboflavin kinase / FMN adenylyltransferase: HGG69_02620.
* Adenylyl-[sulfur-carrier protein] => Thiocarboxy-[sulfur-carrier protein]. [Enzyme]-S-sulfanylcysteine + Adenylyl-[sulfur-carrier protein] + Reduced acceptor <=> AMP + Thiocarboxy-[sulfur-carrier protein] + [Enzyme]-cysteine + Acceptor (R07461, EC 2.8.1.4). Catalysed by tRNA uracil 4-sulfurtransferase: thiI (HGG69_02670).
* Deamino-NAD+ => NAD+. ATP + Deamino-NAD+ + Ammonia <=> AMP + Diphosphate + NAD+ (R00189, EC 6.3.1.5). Catalysed by NAD+ synthase: nadE (HGG69_01205).
* Dihydrofolate <=> Tetrahydrofolate. Tetrahydrofolate + NAD+ <=> Dihydrofolate + NADH + H+ (R00936, EC 1.5.1.3). Catalysed by dihydrofolate reductase: HGG69_00140.
* Dihydrofolate <=> Tetrahydrofolate. Tetrahydrofolate + NADP+ <=> Dihydrofolate + NADPH + H+ (R00939, EC 1.5.1.3). Catalysed by dihydrofolate reductase: HGG69_00140.
* Dephospho-CoA => CoA. ATP + Dephospho-CoA <=> ADP + CoA (R00130, EC 2.7.1.24). Catalysed by dephospho-CoA kinase: coaE (HGG69_02685).
* UMP <=> UDP. ATP + UMP <=> ADP + UDP (R00158, EC 2.7.4.22). Catalysed by uridylate kinase: HGG69_00835.
* Dihydrofolate <=> Folate. Dihydrofolate + NAD+ <=> Folate + NADH + H+ (R02235, EC 1.5.1.3). Catalysed by dihydrofolate reductase: HGG69_00140.
* Folate => Tetrahydrofolate. Tetrahydrofolate + 2 NAD+ <=> Folate + 2 NADH + 2 H+ (R00937, EC 1.5.1.3). Catalysed by dihydrofolate reductase: HGG69_00140.
* Folate => Tetrahydrofolate. Tetrahydrofolate + 2 NADP+ <=> Folate + 2 NADPH + 2 H+ (R00940, EC 1.5.1.3). Catalysed by dihydrofolate reductase: HGG69_00140.
* Dihydrofolate <=> Folate. Dihydrofolate + NADP+ <=> Folate + NADPH + H+ (R02236, EC 1.5.1.3). Catalysed by dihydrofolate reductase: HGG69_00140.
* Enzyme N6-(dihydrolipoyl)lysine <=> Enzyme N6-(lipoyl)lysine. Enzyme N6-(dihydrolipoyl)lysine + NAD+ <=> Enzyme N6-(lipoyl)lysine + NADH + H+ (R07618, EC 1.8.1.4). Catalysed by dihydrolipoyl dehydrogenase: lpdA (HGG69_02905).
* Nicotinate => Nicotinate D-ribonucleotide. Nicotinate D-ribonucleotide + Diphosphate + ADP + Orthophosphate <=> Nicotinate + 5-Phospho-alpha-D-ribose 1-diphosphate + ATP + H2O + H+ (R01724, EC 6.3.4.21). Catalysed by nicotinate phosphoribosyltransferase: HGG69_00590.
* Octanoic acid => [Lipoyl-carrier protein E2]-N6-octanoyl-L-lysine. ATP + Octanoic acid + Lipoyl-carrier protein E2 <=> [Lipoyl-carrier protein E2]-N6-octanoyl-L-lysine + AMP + Diphosphate (R12429, EC 6.3.1.20). Catalysed by lipoate---protein ligase: HGG69_00210.
* 7,8-Dihydrobiopterin => Tetrahydrobiopterin. Tetrahydrobiopterin + NADP+ <=> 7,8-Dihydrobiopterin + NADPH + H+ (R11765, EC 1.5.1.3). Catalysed by dihydrofolate reductase: HGG69_00140.
